Model Exported from COBRA Toolbox (emilpaulitz/PCM): genome-scale metabolic model of an organism or community that the file does not name
File Ath.Shahdara.ecModel.tuned.xml in the GitHub repository emilpaulitz/PCM.
This file was generated using the exportModel function in RAVEN Toolbox 2 and OutputSBML in libSBML

The model has 2802 reactions, 1498 metabolites and 532 genes. Metabolites by compartment: chloroplast 1183, cytosol 105, chloroplastMembrane 101, plastoglobuli 96, outerChloroplastEnvelopeMembrane 12, thylakoidLumen 1.

Subsystems (reactions, genes):
- Reactions with no subsystem: 679, 532
- lipid remodeling, cold stress: 305, 2
- SLIME pseudo reaction: 210, 0
- transport: 151, 9
- export: 80, 0
- 2-Oxocarboxylic acid metabolism: 77, 26
- Nucleotide metabolism: 75, 13
- Carotenoid metabolism: 69, 12
- fatty acid synthesis: 67, 23
- porphyrin and chlorophyll metabolism: 61, 28
- Purine metabolism: 56, 25
- Pyrimidine metabolism: 56, 9
- Calvin-Benson cycle: 55, 25
- Starch and sucrose metabolism: 51, 24
- Glycine, serine and threonine metabolism: 49, 22
- Cysteine and methionine metabolism: 48, 16
- terpenoid backbone biosynthesis: 47, 18
- Arginine and proline metabolism: 44, 21
- Phenylalanine, tyrosine and tryptophan biosynthesis: 41, 19
- Alanine, aspartate and glutamate metabolism: 39, 17
- import: 38, 0
- Valine, leucine and isoleucine biosynthesis: 37, 15
- galactolipid synthesis, prokaryotic pathway: 36, 4
- MetaCyc:Calvin-Benson-Bassham cycle: 35, 20
- Lightreactions: 34, 69
- Water-water cycle: 31, 48
- Aminoacyl-tRNA biosynthesis: 31, 15
- MetaCyc:glycolysis I (from glucose 6-phosphate): 30, 18
- MetaCyc:phytyl diphosphate biosynthesis: 30, 10
- MetaCyc:gluconeogenesis I: 29, 14
- MetaCyc:glycolysis II (from fructose 6-phosphate): 28, 17
- MetaCyc:glycolysis IV: 27, 16
- Ubiquinone and other terpenoid-quinone biosynthesis: 27, 11
- exchange: 26, 0
- Lysine biosynthesis: 26, 8
- Selenocompound metabolism: 23, 10
- Glycolysis / Gluconeogenesis: 22, 12
- Pyruvate metabolism: 22, 8
- Oxidative phosphate pentose cycle: 22, 10
- Thiamine metabolism: 21, 5
- MetaCyc:Rubisco shunt: 21, 16
- pseudo reaction: 20, 0
- MetaCyc:L-arginine biosynthesis II (acetyl cycle): 20, 11
- MetaCyc:pyrimidine deoxyribonucleotides de novo biosynthesis I: 20, 3
- MetaCyc:sucrose biosynthesis I (from photosynthesis): 19, 9
- MetaCyc:geranylgeranyl diphosphate biosynthesis: 18, 9
- MetaCyc:plaunotol biosynthesis: 18, 9
- starch synthesis: 17, 9
- galactolipid synthesis, eukaryotic pathway: 17, 3
- starch degradation: 16, 9
- Nitrogen metabolism: 16, 8
- Riboflavin metabolism: 16, 5
- Plastoquinone biosynthesis: 16, 10
- Shikimate Pathway: 16, 8
- Histidine metabolism: 15, 8
- MetaCyc:L-histidine biosynthesis: 15, 8
- MetaCyc:methylerythritol phosphate pathway II: 14, 8
- MetaCyc:L-lysine biosynthesis VI: 14, 9
- photorespiration: 14, 9
- Strigol biosynthesis: 14, 4
- Nicotinate and nicotinamide metabolism: 13, 2
- MetaCyc:L-ornithine biosynthesis I: 13, 5
- MetaCyc:L-tryptophan biosynthesis: 13, 10
- Fructose and mannose metabolism: 13, 5
- Pantothenate and CoA biosynthesis: 13, 6
- MetaCyc:pyrimidine deoxyribonucleotide phosphorylation: 13, 3
- Phylloquinone biosynthesis: 13, 2
- MetaCyc:starch biosynthesis: 12, 7
- Glyoxylate and dicarboxylate metabolism: 12, 5
- Vitamin B6 metabolism: 12, 3
- MetaCyc:L-citrulline biosynthesis: 12, 6
- Galactose metabolism: 12, 1
- MetaCyc:L-leucine biosynthesis: 12, 8
- MetaCyc:vitamin E biosynthesis (tocopherols): 12, 5
- MetaCyc:methylerythritol phosphate pathway I: 11, 7
- MetaCyc:L-serine biosynthesis I: 11, 6
- MetaCyc:L-tyrosine degradation I: 11, 6
- MetaCyc:2-carboxy-1,4-naphthoquinol biosynthesis: 11, 4
- MetaCyc:vitamin E biosynthesis (tocotrienols): 11, 3
- Pentose phosphate pathway: 10, 4
- MetaCyc:L-phenylalanine biosynthesis II: 10, 7
- MetaCyc:D-galactose degradation I (Leloir pathway): 10, 1
- MetaCyc:sucrose biosynthesis II: 10, 3
- Glutathione metabolism: 10, 7
- MetaCyc:TCA cycle variation V (plant): 10, 2
- MetaCyc:stachyose degradation: 10, 1
- Sulfur metabolism: 10, 5
- MetaCyc:3-(4-hydroxyphenyl)pyruvate biosynthesis: 10, 5
- THF biosynthesis: 10, 5
- MetaCyc:1,4-dihydroxy-2-naphthoate biosynthesis II (plants): 10, 3
- MetaCyc:pyrimidine deoxyribonucleotides de novo biosynthesis II: 10, 3
- ABA precursors: 10, 3
- MetaCyc:heme b biosynthesis I (aerobic): 9, 7
- MetaCyc:5-aminoimidazole ribonucleotide biosynthesis I: 9, 6
- MetaCyc:L-valine biosynthesis: 9, 4
- MetaCyc:urea cycle: 9, 6
- C5-Branched dibasic acid metabolism: 9, 3
- MetaCyc:chorismate biosynthesis from 3-dehydroquinate: 9, 4
- terpenoid backbone biosynthesis, MEP/DOXP pathway: 8, 4
- MetaCyc:sucrose degradation II (sucrose synthase): 8, 3
- MetaCyc:inosine-5'-phosphate biosynthesis II: 8, 5
- MetaCyc:pyridoxal 5'-phosphate salvage II (plants): 8, 2
- MetaCyc:TCA cycle II (plants and fungi): 8, 2
- MetaCyc:pentose phosphate pathway (non-oxidative branch) I: 8, 4
- MetaCyc:L-phenylalanine biosynthesis III (cytosolic, plants): 8, 4
- MetaCyc:serotonin and melatonin biosynthesis II: 8, 2
- cytokinin biosynthesis: 8, 1
- chlorophyll degradation: 8, 3
- IMP synthesis: 7, 7
- MetaCyc:jasmonic acid biosynthesis: 7, 7
- oxylipin metabolism: 7, 7
- MetaCyc:assimilatory sulfate reduction II: 7, 7
- sulfur assimilation: 7, 7
- MetaCyc:assimilatory sulfate reduction IV: 7, 7
- pyruvate decarboxylation: 7, 5
- MetaCyc:trans, trans-farnesyl diphosphate biosynthesis: 7, 7
- phosphatidylglycerol synthesis, chloroplast: 7, 7
- MetaCyc:photorespiration I: 7, 7
- MetaCyc:photorespiration III: 7, 7
- MetaCyc:flavin biosynthesis I (bacteria and plants): 7, 4
- MetaCyc:pyridoxal 5'-phosphate salvage I: 7, 2
- Porphyrin metabolism: 7, 5
- MetaCyc:L-tyrosine biosynthesis II: 7, 4
- MetaCyc:GDP-mannose biosynthesis: 7, 1
- MetaCyc:3-dehydroquinate biosynthesis I: 7, 4
- MetaCyc:sulfate activation for sulfonation: 6, 6
- MetaCyc:L-arginine biosynthesis I (via L-ornithine): 6, 5
- MetaCyc:3,8-divinyl-chlorophyllide a biosynthesis I (aerobic, light-dependent): 6, 6
- MetaCyc:polyisoprenoid biosynthesis: 6, 7
- MetaCyc:UDP-alpha-D-glucose biosynthesis: 6, 2
- MetaCyc:tetrapyrrole biosynthesis I (from glutamate): 6, 5
- MetaCyc:NAD de novo biosynthesis I: 6, 2
- MetaCyc:nitrogen remobilization from senescing leaves: 6, 4
- MetaCyc:pyrimidine ribonucleotides interconversion: 6, 2
- MetaCyc:guanosine ribonucleotides de novo biosynthesis: 6, 2
- MetaCyc:L-homoserine biosynthesis: 6, 4
- MetaCyc:D-galactose detoxification: 6, 0
- MetaCyc:L-Ndelta-acetylornithine biosynthesis: 6, 1
- MetaCyc:L-arginine degradation VI (arginase 2 pathway): 6, 1
- glycerolipid metabolism: 6, 2
- Inositol phosphate metabolism: 6, 3
- Glucosinolate biosynthesis: 6, 1
- Valine, leucine and isoleucine degradation: 6, 1
- MetaCyc:L-citrulline degradation: 6, 3
- Diterpenoid biosynthesis: 6, 2
- MetaCyc:neoxanthin biosynthesis: 6, 2
- MetaCyc:5-deoxystrigol biosynthesis: 6, 3
- MetaCyc:pentose phosphate pathway (oxidative branch) I: 5, 5
- MetaCyc:Inorganic Nitrogen Assimilation: 5, 4
- MetaCyc:adenosine ribonucleotides de novo biosynthesis: 5, 4
- MetaCyc:NAD(P)/NADPH interconversion: 5, 1
- diacylglycerol synthesis, chloroplast: 5, 1
- MetaCyc:glucose and glucose-1-phosphate degradation: 5, 1
- MetaCyc:NAD salvage (plants): 5, 1
- Butanoate metabolism: 5, 0
- MetaCyc:glyoxylate cycle: 5, 2
- MetaCyc:pyrimidine ribonucleosides salvage I: 5, 2
- MetaCyc:thiamine diphosphate biosynthesis IV (eukaryotes): 5, 1
- MetaCyc:uracil degradation I (reductive): 5, 1
- Salicylic acid biosynthesis: 5, 2
- MetaCyc:phylloquinol biosynthesis: 5, 3
- MetaCyc:ornithine-citrulline shuttle: 4, 4
- lysine synthesis: 4, 4
- HCN detoxification: 4, 0
- sulfolipid synthesis, prokaryotic pathway: 4, 4
- MetaCyc:ammonia assimilation cycle II: 4, 4
- MetaCyc:glutamate-glutamine shuttle: 4, 4
- MetaCyc:L-methionine biosynthesis II: 4, 2
- MetaCyc:GDP-alpha-D-glucose biosynthesis: 4, 1
- MetaCyc:dTDP-beta-L-rhamnose biosynthesis: 4, 1
- glycerophospholipid metabolism: 4, 0
- MetaCyc:reactive oxygen species degradation: 4, 2
- MetaCyc:L-glutamine degradation I: 4, 4
- MetaCyc:NAD salvage pathway V (PNC V cycle): 4, 0
- MetaCyc:L-glutamate degradation IV: 4, 0
- MetaCyc:malate-oxaloacetate shuttle II: 4, 2
- MetaCyc:L-aspartate biosynthesis: 4, 2
- MetaCyc:L-aspartate degradation I: 4, 2
- Cyanoamino acid metabolism: 4, 0
- MetaCyc:gamma-glutamyl cycle (plant pathway): 4, 4
- MetaCyc:L-arginine degradation I (arginase pathway): 4, 1
- MetaCyc:L-proline biosynthesis III (from L-ornithine): 4, 0
- MetaCyc:L-phenylalanine degradation III: 4, 2
- MetaCyc:pyrimidine salvage pathway: 4, 3
- MetaCyc:mevalonate pathway I (eukaryotes and bacteria): 4, 2
- MetaCyc:purine deoxyribonucleosides salvage: 4, 4
- MetaCyc:homocysteine and cysteine interconversion: 4, 0
- MetaCyc:salicylate biosynthesis I: 4, 2
- MetaCyc:salicylate biosynthesis II: 4, 2
- MetaCyc:L-isoleucine biosynthesis I (from threonine): 4, 3
- MetaCyc:selenate reduction: 4, 4
- MetaCyc:zeaxanthin biosynthesis: 4, 2
- MetaCyc:thiazole component of thiamine diphosphate biosynthesis III: 4, 1
- 5'-Deoxyadenosine salvage: 4, 1
- PRPP synthesis: 4, 4
- Redox cofactors: 3, 2
- sulfolipid synthesis, eukaryotic pathway: 3, 3
- MetaCyc:L-threonine biosynthesis: 3, 3
- MetaCyc:alpha-linolenate metabolites biosynthesis: 3, 3
- MetaCyc:traumatin and (Z)-3-hexen-1-yl acetate biosynthesis: 3, 3
- pyrophosphate recycling: 3, 2
- MetaCyc:superoxide radicals degradation: 3, 1
- MetaCyc:L-glutamate biosynthesis V: 3, 3
- MetaCyc:UTP and CTP de novo biosynthesis: 3, 2
- MetaCyc:S-adenosyl-L-methionine salvage II: 3, 1
- MetaCyc:adenosine nucleotides degradation I: 3, 0
- MetaCyc:CMP phosphorylation: 3, 1
- MetaCyc:putrescine biosynthesis I: 3, 3
- MetaCyc:4-aminobutanoate degradation I: 3, 0
- Biosynthesis of various nucleotide sugars: 3, 1
- MetaCyc:pseudouridine degradation: 3, 0
- MetaCyc:myo-inositol biosynthesis: 3, 2
- MetaCyc:cyanide detoxification I: 3, 0
- MetaCyc:4-aminobenzoate biosynthesis I: 3, 5
- MetaCyc:tetrahydrofolate biosynthesis II: 3, 5
- MetaCyc:guanosine deoxyribonucleotides de novo biosynthesis I: 3, 3
- MetaCyc:4-amino-2-methyl-5-diphosphomethylpyrimidine biosynthesis I: 3, 1
- MetaCyc:trans-zeatin biosynthesis: 3, 1
- MetaCyc:trans-lycopene biosynthesis II (oxygenic phototrophs and green sulfur bacteria): 3, 2
- CDP-diacylglycerol synthesis, chloroplast: 2, 2
- lysophosphatidic acid synthesis, chloroplast: 2, 1
- MetaCyc:ammonia assimilation cycle I: 2, 2
- phosphatidic acid synthesis, chloroplast: 2, 1
- NAD synthesis: 2, 1
- Ascorbate and aldarate metabolism: 2, 1
- MetaCyc:glutathione-peroxide redox reactions: 2, 2
- MetaCyc:L-methionine degradation I (to L-homocysteine): 2, 0
- MetaCyc:adenine and adenosine salvage II: 2, 1
- Benzoate degradation: 2, 0
- Degradation of aromatic compounds: 2, 0
- Dioxin degradation: 2, 0
- Xylene degradation: 2, 0
- MetaCyc:L-alanine degradation II (to D-lactate): 2, 1
- MetaCyc:L-glutamate degradation I: 2, 1
- MetaCyc:malate-oxaloacetate shuttle I: 2, 1
- MetaCyc:glutathione biosynthesis: 2, 2
- MetaCyc:UTP and CTP dephosphorylation I: 2, 0
- MetaCyc:putrescine biosynthesis III: 2, 1
- MetaCyc:putrescine biosynthesis II: 2, 2
- MetaCyc:L-serine biosynthesis II: 2, 0
- MetaCyc:L-ornithine biosynthesis II: 2, 0
- MetaCyc:glycine biosynthesis: 2, 0
- MetaCyc:D-mannose degradation I: 2, 0
- MetaCyc:mannitol biosynthesis: 2, 0
- MetaCyc:mannitol degradation II: 2, 0
- MetaCyc:trehalose biosynthesis I: 2, 0
- MetaCyc:glycerol degradation I: 2, 0
- MetaCyc:gamma-glutamyl cycle: 2, 2
- MetaCyc:glutathione degradation: 2, 2
- MetaCyc:pyrimidine nucleobases salvage I: 2, 1
- MetaCyc:L-leucine degradation I: 2, 1
- MetaCyc:photosynthesis light reactions I (plastocyanin): 2, 2
- MetaCyc:L-valine degradation I: 2, 1
- Fatty acid metabolism: 2, 1
- Monoterpenoid biosynthesis: 2, 1
- MetaCyc:ent-kaurene biosynthesis I: 2, 2
- MetaCyc:pyrimidine deoxyribonucleosides salvage: 2, 0
- MetaCyc:L-isoleucine degradation I: 2, 1
- MetaCyc:methylglyoxal degradation I: 2, 1
- MetaCyc:methylglyoxal degradation VIII: 2, 1
- MetaCyc:glycine betaine biosynthesis III (plants): 2, 1
- MetaCyc:UDP-N-acetyl-D-glucosamine biosynthesis II: 2, 1
- MetaCyc:sucrose degradation III (sucrose invertase): 2, 1
- Tryptophan metabolism: 2, 2
- MetaCyc:gallate biosynthesis: 2, 1
- MetaCyc:L-proline biosynthesis I (from L-glutamate): 2, 0
- MetaCyc:L-proline degradation I: 2, 0
- MetaCyc:hydroxymethylpyrimidine salvage: 2, 1
- MetaCyc:cyanide degradation: 2, 0
- MetaCyc:seleno-amino acid biosynthesis (plants): 2, 2
- MetaCyc:phytochromobilin biosynthesis: 2, 1
- MetaCyc:beta-carotene biosynthesis: 2, 0
- MetaCyc:violaxanthin, antheraxanthin and zeaxanthin interconversion: 2, 1
- MetaCyc:abscisic acid biosynthesis: 2, 1
- MetaCyc:alpha-carotene biosynthesis: 2, 1
- MetaCyc:1D-myo-inositol hexakisphosphate biosynthesis III (Spirodela polyrrhiza): 2, 0
- MetaCyc:nonaprenyl diphosphate biosynthesis II: 2, 2
- MetaCyc:ascorbate glutathione cycle: 2, 2
- MetaCyc:CO2 fixation into oxaloacetate (anaplerotic): 2, 1
- MetaCyc:cyanate degradation: 2, 1
- MetaCyc:D-serine degradation: 2, 0
- MetaCyc:UDP-alpha-D-galactose biosynthesis: 2, 0
- UDP-galactose synthesis: 2, 0
- MetaCyc:UMP biosynthesis I: 1, 2
- UMP synthesis: 1, 2
- MetaCyc:geranyl diphosphate biosynthesis: 1, 0
- THF recycling: 1, 0
- MetaCyc:L-glutamine biosynthesis I: 1, 1
- glutamine synthesis: 1, 1
- lipid remodeling, heat shock stress: 1, 0
- MetaCyc:NADP biosynthesis: 1, 1
- NADP synthesis: 1, 1
- MetaCyc:nitrate reduction II (assimilatory): 1, 1
- nitrate assimilation: 1, 1
- phosphatidylglycerophosphate synthesis, chloroplast: 1, 1
- MetaCyc:L-glutamate biosynthesis IV: 1, 1
- MetaCyc:NADH repair (eukaryotes): 1, 1
- MetaCyc:urea degradation II: 1, 0
- MetaCyc:S-adenosyl-L-methionine biosynthesis: 1, 0
- MetaCyc:ethene biosynthesis I (plants): 1, 0
- MetaCyc:adenine and adenosine salvage VI: 1, 0
- MetaCyc:glycine degradation: 1, 1
- Propanoate metabolism: 1, 0
- MetaCyc:S-methyl-5-thio-alpha-D-ribose 1-phosphate degradation I: 1, 1
- MetaCyc:acetyl-CoA biosynthesis from citrate: 1, 0
- MetaCyc:L-asparagine degradation I: 1, 0
- MetaCyc:sulfite oxidation IV (sulfite oxidase): 1, 0
- MetaCyc:L-asparagine biosynthesis I: 1, 0
- MetaCyc:ethanol degradation II: 1, 1
- MetaCyc:4-aminobutanoate degradation IV: 1, 0
- Tyrosine metabolism: 1, 0
- MetaCyc:glycerol-3-phosphate shuttle: 1, 0
- MetaCyc:GDP-L-fucose biosynthesis I (from GDP-D-mannose): 1, 1
- MetaCyc:L-cysteine biosynthesis I: 1, 1
- MetaCyc:adenosine deoxyribonucleotides de novo biosynthesis I: 1, 1
- MetaCyc:guanosine nucleotides degradation I: 1, 0
- MetaCyc:guanosine nucleotides degradation II: 1, 0
- MetaCyc:guanine and guanosine salvage III: 1, 0
- MetaCyc:pyrimidine ribonucleosides salvage II: 1, 0
- MetaCyc:monoterpene biosynthesis: 1, 0
- MetaCyc:pyrimidine deoxyribonucleotides dephosphorylation: 1, 0
- MetaCyc:plastoquinol-9 biosynthesis I: 1, 1
- MetaCyc:lutein biosynthesis: 1, 0
- Carotenoid biosynthesis: 1, 1
- MetaCyc:hexaprenyl diphosphate biosynthesis: 1, 0
- MetaCyc:heptaprenyl diphosphate biosynthesis: 1, 0
- MetaCyc:octaprenyl diphosphate biosynthesis: 1, 0
- MetaCyc:nonaprenyl diphosphate biosynthesis I: 1, 0
- MetaCyc:NADPH repair (eukaryotes): 1, 1
- ADN salvage: 1, 1
- MetaCyc:sulfoquinovosyl diacylglycerol biosynthesis: 1, 1
- Exchange and demand reactions: 1, 0

Biomass reaction BiomassRxn (biomass): 5 H2O, water + 10 Adenosine 5-triphosphate + 6 Nicotinamide adenine dinucleotide phosphate - reduced + 2.5 O2, oxygen + Glucose + 5 H+, proton + Lipid + Nicotinamide adenine dinucleotide + Nucleotides lump metabolite + Secondary metabolites and precursors prod. in chloroplast + Pigments + Proteins + Starch, X+5 glucose units => 5 Nicotinamide adenine dinucleotide phosphate + 10 Adenosine 5-diphosphate + 10 Orthophosphate

Biomass reaction PigmentPool (biomass): 0.1305 beta-Carotene + [PR010401] Chlorophyll_a + 0.3212 [PR010401] Chlorophyll_b + 0.1 (3Z)-Phytochromobilin + 0.0112 Zeaxanthin + 0.0112 Antheraxanthin + 0.1497 Lutein + 0.0596 neoxanthin + 0.0112 Violaxanthin + 0.1 epsilon-Carotene + 0.1 7,8-Dihydro-beta-carotene => Pigments